Methylglyoxal Metabolism in an organism or community that the file does not name
Subsystem of SRR9274917.asm1 (Gibbons-Lab/2021_microbiome_course_data), a genome-scale metabolic model of an organism or community that the file does not name. It holds 4 reactions and 7 genes.
The model file names no subsystems; reactions are grouped by the subsystem or pathway that their identifiers have in BiGG, VMH, KEGG or MetaCyc, so a group may be only a fragment of its pathway.

- Dihydroxyacetone phosphate -> Methylglyoxal + Phosphate in the cytosol. Methylglyoxal synthase (EC 4.2.3.3), encoded by k141_32_32 (can also be spontaneous).
- H+ + Methylglyoxal + NADPH -> Acetol cytosol + NADP+ in the cytosol. Aldose reductase (methylglyoxal) (EC 1.1.1.-), encoded by k141_105_12 or k141_115_22 or k141_125_14 or k141_4_40.
- H+ + Methylglyoxal + NADH -> D-Lactaldehyde + NAD+ in the cytosol. D-Lactaldehyde:NAD+ 1-oxidoreductase (EC 1.1.1.78, 1.1.1.79), encoded by k141_125_14 or k141_35_20 or k141_4_40.
- H+ + D-Lactaldehyde + NADH <-> (R)-Propane-1,2-diol + NAD+ in the cytosol. Lacaldehyde reductase (R-propane-1,2-diol forming) (EC 1.1.1.77), encoded by k141_128_25 or k141_4_40.